Path2Models BMID000000142672: Inositol phosphate metabolism
Organism: Sinorhizobium meliloti Rm41
14 reactions and 18 genes.
The model assigns no subsystems; reactions are grouped by the KEGG pathway of their KEGG reaction, so a group may be only a fragment of its pathway. Arrows are two-way because the pipeline did not curate directions.

- glycerone phosphate <=> D-glyceraldehyde 3-phosphate in the intracellular. D-glyceraldehyde-3-phosphate aldose-ketose-isomerase (EC 5.3.1.1), encoded by BN406_01170 or BN406_02050 or BN406_06677.
- beta-D-glucose 6-phosphate(2-) <=> 1D-myo-inositol 3-phosphate(2-) in the intracellular. 1D-myo-inositol-3-phosphate lyase (isomerizing) (EC 5.5.1.4), encoded by BN406_06417.
- H2O + 1D-myo-inositol 3-phosphate(2-) <=> myo-inositol + phosphate in the intracellular. 1D-myo-Inositol 3-phosphate phosphohydrolase (EC 3.1.3.25), encoded by BN406_00464 or BN406_02636 or BN406_06310 or BN406_06499 or BN406_06508.
- H(+) + NADH(2-) + 2,4,6/3,5-pentahydroxycyclohexanone <=> myo-inositol + NAD(+) in the intracellular. myo-Inositol:NAD+ 2-oxidoreductase (EC 1.1.1.18), encoded by BN406_05481 or BN406_06727 or BN406_06786.
- H2O + 1D-myo-inositol 4-phosphate(2-) <=> myo-inositol + phosphate in the intracellular. 1D-myo-Inositol 4-phosphate phosphohydrolase (EC 3.1.3.25), encoded by BN406_00464 or BN406_02636 or BN406_06310 or BN406_06499 or BN406_06508.
- H2O + 1D-myo-inositol 1-phosphate(2-) <=> myo-inositol + phosphate in the intracellular. 1D-myo-Inositol 1-phosphate phosphohydrolase (EC 3.1.3.25), encoded by BN406_00464 or BN406_02636 or BN406_06310 or BN406_06499 or BN406_06508.
- CoA + 3-oxopropanoate + NAD(+) <=> NADH(2-) + CO(2) + acetyl-CoA(4-) in the intracellular. 3-Oxopropanoate:NAD+ oxidoreductase (decarboxylating, CoA-acetylating) (EC 1.2.1.-, 1.2.1.18, 1.2.1.27), encoded by BN406_00351.
- CO(2) + acetyl-CoA(4-) + NADPH <=> CoA + 3-oxopropanoate + NADP(+) in the intracellular. 3-Oxopropanoate:NADP+ oxidoreductase (decarboxylating, CoA-acetylating) (EC 1.2.1.-, 1.2.1.18), encoded by BN406_00351.
- H(+) + NADH(2-) + 2D-2,3,5/4,6-pentahydroxycyclohexanone <=> 1D-chiro-inositol + NAD(+) in the intracellular. D-chiro-inositol:NAD+ oxidoreductase (EC 1.1.1.18, 1.1.1.n6), encoded by BN406_05481 or BN406_06727 or BN406_06786.
- H(+) + 3D-3,5/4-trihydroxycyclohexane-1,2-dione + H2O <=> 2,4,6/3,5-pentahydroxycyclohexanone in the intracellular. 2,4,6/3,5-Pentahydroxycyclohexanone hydro-lyase (EC 4.2.1.44), encoded by BN406_03483.
- 2,4,6/3,5-pentahydroxycyclohexanone <=> 2D-2,3,5/4,6-pentahydroxycyclohexanone in the intracellular. R09952 (EC 5.3.99.-, 5.3.99.n1), encoded by BN406_05281.
- H(+) + 3D-3,5/4-trihydroxycyclohexane-1,2-dione + H2O <=> H(+) + 5-deoxy-D-glucuronate in the intracellular. 3D-(3,5/4)-Trihydroxycyclohexane-1,2-dione acylhydrolase (decyclizing) (EC 3.7.1.-, 3.7.1.n2), encoded by BN406_03484.
- 5-dehydro-2-deoxy-D-gluconate <=> 5-deoxy-D-glucuronate in the intracellular. 5-Deoxy-glucuranate isomerase (EC 5.3.1.-, 5.3.1.n1), encoded by BN406_03482.
- H(+) + 6-phosphonato-5-dehydro-2-deoxy-D-gluconate(3-) + ADP <=> 5-dehydro-2-deoxy-D-gluconate + ATP in the intracellular. ATP:5-dehydro-2-deoxy-D-gluconate 6-phosphotransferase (EC 2.7.1.92), encoded by BN406_03485.

Genes: BN406_01170, BN406_02050, BN406_06677, BN406_00351, BN406_00464, BN406_02636, BN406_06310, BN406_06499, BN406_06508, BN406_06417, BN406_05481, BN406_06727, BN406_06786, BN406_03483, BN406_03484, BN406_03482, BN406_03485, BN406_05281